One subsystem of KBase model GCF_000319575.2, a genome-scale metabolic model of Spiribacter salinus M19-40: 11 reactions and 9 genes.
The model file names no subsystems; reactions are grouped by the subsystem or pathway that their identifiers have in BiGG, VMH, KEGG or MetaCyc, so a group may be only a fragment of its pathway.

1. N-Ribosylnicotinamide:orthophosphate ribosyltransferase, EC 2.4.2.1
   Phosphate + N-Ribosylnicotinamide ⇌ H+ + Nicotinamide + Ribose 1-phosphate  (cytosol)
   Genes: SPISAL_RS07420
   KEGG R02294

2. Nicotinate D-ribonucleoside:orthophosphate ribosyltransferase, EC 2.4.2.1
   Phosphate + Nicotinate D-ribonucleoside ⇌ H+ + Niacin + Ribose 1-phosphate  (cytosol)
   Genes: SPISAL_RS07420
   KEGG R02295

3. Nicotinate D-ribonucleotide:diphosphate phosphoribosyltransferase, EC 2.4.2.11
   PPi + Nicotinate ribonucleotide ⇌ PRPP + Niacin  (cytosol)
   Genes: SPISAL_RS03080
   KEGG R01724

4. Nicotinate-nucleotide:pyrophosphate phosphoribosyltransferase (carboxylating), EC 2.4.2.19
   H+ + PRPP + Quinolinate → CO2 + PPi + Nicotinate ribonucleotide  (cytosol)
   KEGG R03348

5. ATP:nicotinamide-nucleotide adenylyltransferase, EC 2.7.7.1, 2.7.7.18
   ATP + Nicotinate ribonucleotide ⇌ PPi + Deamido-NAD  (cytosol)
   Genes: SPISAL_RS07355
   KEGG R03005

6. Deamido-NAD+:L-glutamine amido-ligase (AMP-forming), EC 6.3.5.1
   H2O + ATP + L-Glutamine + Deamido-NAD → NAD + PPi + AMP + L-Glutamate + 2 H+  (cytosol)
   Genes: SPISAL_RS01920
   KEGG R00257

7. deamido-NAD+:ammonia ligase (AMP-forming), EC 6.3.1.5, 6.3.5.1
   ATP + NH3 + Deamido-NAD → NAD + PPi + AMP + 2 H+  (cytosol)
   Genes: SPISAL_RS01920
   KEGG R00189

8. NADPH:NAD+ oxidoreductase (B-specific), EC 1.6.1.1, 1.6.1.2, 1.6.1.3
   NAD + NADPH ⇌ NADH + NADP  (cytosol)
   Genes: SPISAL_RS05980 or (SPISAL_RS01250 and SPISAL_RS01245) or SPISAL_RS01240
   KEGG R00112

9. ATP:NAD+ 2'-phosphotransferase, EC 2.7.1.23
   ATP + NAD ⇌ NADP + ADP + H+  (cytosol)
   Genes: SPISAL_RS04650
   KEGG R00104

10. L-aspartate:NAD+ oxidoreductase (deaminating), EC 1.4.1.21
   NAD + L-Aspartate → NADH + 2 H+ + Iminoaspartate  (cytosol)
   KEGG R07410

11. glycerone phosphate:iminosuccinate alkyltransferase (cyclizing), EC 2.5.1.72
   Glycerone-phosphate + Iminoaspartate → 2 H2O + Phosphate + Quinolinate  (cytosol)
   KEGG R04292

Genes: SPISAL_RS01920, SPISAL_RS07355, SPISAL_RS07420, SPISAL_RS05980, SPISAL_RS01250, SPISAL_RS01245, SPISAL_RS01240, SPISAL_RS03080, SPISAL_RS04650

Subsystem: Nicotinate and nicotinamide metabolism